Pathway: Cornified envelope formation - Bacillus velezensis UCMB5033
KEGG pathway bama04382
Organism: Bacillus velezensis UCMB5033 (Prokaryotes > Bacteria > Bacilli > Bacillus)
Genes are placed on KEGG's reference pathway by orthology. The organism may not use every step.
Class: Organismal Systems > Development and regeneration

[Genes]
- RBAU_1905: Glucan endo-1,6-beta-glucosidase [K01201; EC 3.2.1.45]
- hutH (RBAU_3775): histidine ammonia-lyase (histidase) [K01745; EC 4.3.1.3]
